De Novo Triacylglycerol Biosynthesis TG(22:1(13Z)/20:1(11Z)/20:3(8Z,11Z,14Z)) (SMP0161737)

Organism: Bos taurus
Category: Metabolite Pathway / Metabolic
Propagated by homology from SMP0036855

Description:
A triglyceride (TG, triacylglycerol, TAG, or triacylglyceride) is an ester derived from glycerol and three fatty acids. Triglycerides are the main constituents of body fat in humans and other animals, as well as vegetable fat. They are also present in the blood to enable the bidirectional transference of adipose fat and blood glucose from the liver, and are a major component of human skin oils. (Wikipedia) De novo biosynthesis of triglycerides is also known as the phosphatidic acid pathway, and it is mainly associated with the liver and adipose tissue. All membrane-localized enzymes are coloured dark green in the image. First, dihydroxyacetone phosphate (or glycerone phosphate) from glycolysis is used by the cytosolic enzyme glycerol-3-phosphate dehydrogenase [NAD(+)] to synthesize sn-glycerol 3-phosphate. Second, the mitochondrial outer membrane enzyme glycerol-3-phosphate acyltransferase esterifies an acyl-group to the sn-1 position of sn-glycerol 3-phosphate to form 1-acyl-sn-glycerol 3-phosphate (lysophosphatidic acid or LPA). The next three steps are localized to the endoplasmic reticulum membrane. The enzyme 1-acyl-sn-glycerol-3-phosphate acyltransferase converts LPA into phosphatidic acid (1,2-diacyl-sn-glycerol 3-phosphate) by esterifying an acyl-group to the sn-2 position of the glycerol backbone. Next, magnesium-dependent phosphatidate phosphatase catalyzes the conversion of phosphatidic acid into diacylglycerol. Last, the enzyme diacylglycerol O-acyltransferase synthesizes triacylglycerol from diacylglycerol and a fatty acyl-CoA.

Reactions among these elements:
1. Dihydroxyacetone phosphate + NADH => Glycerol 3-phosphate + NAD; catalysed by Glycerol-3-phosphate dehydrogenase [NAD(+)], cytoplasmic (GPD1)
2. Erucoyl-CoA + Glycerol 3-phosphate => Coenzyme A + LysoPA(22:1(13Z)/0:0); catalysed by Glycerol-3-phosphate acyltransferase (GNPAT)
3. LysoPA(22:1(13Z)/0:0) + Gondoyl-CoA => Coenzyme A + PA(22:1(13Z)/20:1(11Z)); catalysed by 1-Acyl-sn-glycerol-3-phosphate acyltransferase
4. PA(22:1(13Z)/20:1(11Z)) + Water => DG(22:1(13Z)/20:1(11Z)/0:0) + Phosphate; catalysed by Phosphatidate phosphatase
5. DG(22:1(13Z)/20:1(11Z)/0:0) + Dihomo-γ-Linolenoyl-CoA => TG(22:1(13Z)/20:1(11Z)/20:3(8Z,11Z,14Z)) + Coenzyme A; catalysed by Diacylglycerol O-acyltransferase

Proteins:
Glycerol-3-phosphate dehydrogenase [NAD(+)], cytoplasmic (GPD1, Q5EA88)

Metabolites:
Coenzyme A; DG(22:1(13Z)/20:1(11Z)/0:0); Dihomo-γ-Linolenoyl-CoA; Dihydroxyacetone phosphate; Erucoyl-CoA; Glycerol 3-phosphate; Gondoyl-CoA; Hydrogen Ion; LysoPA(22:1(13Z)/0:0); NAD; NADH; PA(22:1(13Z)/20:1(11Z)); Phosphate; TG(22:1(13Z)/20:1(11Z)/20:3(8Z,11Z,14Z)); Water

References:
PMID 16305752, PMID 16276094, PMID 11860120, PMID 19393038, PMID 11827942, PMID 12077321